One subsystem of AGORA2 Staphylococcus epidermidis NIH04003, a genome-scale metabolic model of Staphylococcus epidermidis NIH04003, version 2.01: 3 reactions and 1 gene.

reaction | equation | compartment | EC | gene rule | PMID
salicylate,NADH:oxygen oxidoreductase | 4-Hydroxymethylsalicylate + 2 H+ + NADH + O2 => 4-Hydroxymethylcatechol + CO2 + H2O + NAD+ | cytosol | 1.14.13.1 | HMPREF1387_RS04980 | -
salicylate,NADH:oxygen oxidoreductase | 2 H+ + m-Cresotic acid + NADH + O2 => 4-Methylcatechol + CO2 + H2O + NAD+ | cytosol | 1.14.13.1 | HMPREF1387_RS04980 | -
salicylate,NADH:oxygen oxidoreductase | 3-Methylsalicylate + 2 H+ + NADH + O2 => 3-Methylcatechol + CO2 + H2O + NAD+ | cytosol | 1.14.13.1 | HMPREF1387_RS04980 | -

Subsystem: Naphthalene degradation